1314.999 (emmamglass/PATHGENN): genome-scale metabolic model of Streptococcus pyogenes
File 1314.999.sbml in the GitHub repository emmamglass/PATHGENN.

The model has 883 reactions, 955 metabolites and 598 genes. Metabolites by compartment: cytosol 907, extracellular 48.
The model file names no subsystems; reactions are grouped by the subsystem or pathway that their identifiers have in BiGG, VMH, KEGG or MetaCyc, so a group may be only a fragment of its pathway.

Subsystems (reactions, genes):
- Reactions with no subsystem: 86, 75
- Purine metabolism: 75, 74
- Pyrimidine metabolism: 63, 51
- Exchange and demand reactions: 49, 0
- Transport: 41, 0
- Fatty acid biosynthesis: 36, 13
- Glycolysis / Gluconeogenesis: 27, 33
- Metabolism of xenobiotics by cytochrome P450: 20, 5
- Cysteine and methionine metabolism: 17, 22
- Galactose metabolism: 16, 29
- Pentose phosphate pathway: 15, 21
- One carbon pool by folate: 15, 12
- Phenylalanine, tyrosine and tryptophan biosynthesis: 14, 18
- Arginine and proline metabolism: 14, 15
- Glycerophospholipid metabolism: 14, 10
- Amino sugar and nucleotide sugar metabolism: 13, 13
- Terpenoid backbone biosynthesis: 13, 12
- Nicotinate and nicotinamide metabolism: 13, 17
- Starch and sucrose metabolism: 12, 14
- Folate biosynthesis: 12, 9
- Alanine, aspartate and glutamate metabolism: 12, 17
- Pyruvate metabolism: 10, 21
- Valine, leucine and isoleucine degradation: 10, 3
- Fructose and mannose metabolism: 10, 18
- Pantothenate and CoA biosynthesis: 10, 7
- Phenylalanine metabolism: 10, 12
- Drug metabolism - other enzymes: 9, 12
- Methane metabolism: 9, 8
- Ubiquinone and other terpenoid-quinone biosynthesis: 8, 3
- Fatty acid elongation: 8, 4
- Chloroalkane and chloroalkene degradation: 7, 6
- Streptomycin biosynthesis: 7, 11
- Lysine biosynthesis: 7, 8
- Peptidoglycan biosynthesis: 7, 8
- Glycerolipid metabolism: 7, 10
- Glycine, serine and threonine metabolism: 6, 9
- Butanoate metabolism: 6, 6
- Pentose and glucuronate interconversions: 5, 7
- Chlorocyclohexane and chlorobenzene degradation: 5, 3
- Propanoate metabolism: 5, 10
- Limonene and pinene degradation: 5, 3
- Porphyrin and chlorophyll metabolism: 5, 9
- Tyrosine metabolism: 5, 4
- Selenocompound metabolism: 5, 14
- Histidine metabolism: 5, 6
- Vitamin B6 metabolism: 5, 3
- Aminobenzoate degradation: 4, 10
- Glutathione metabolism: 4, 5
- Drug metabolism - cytochrome P450: 4, 5
- Riboflavin metabolism: 4, 8
- Inositol phosphate metabolism: 4, 3
- Sulfur metabolism: 4, 4
- Glyoxylate and dicarboxylate metabolism: 3, 4
- Fatty Acid Degradation: 3, 8
- Xylene degradation: 3, 3
- Benzoate degradation: 3, 3
- D-Glutamine and D-glutamate metabolism: 3, 4
- Synthesis and degradation of ketone bodies: 3, 3
- Thiamine metabolism: 3, 4
- Nitrogen metabolism: 3, 7
- Nitrotoluene degradation: 3, 3
- D-Alanine metabolism: 3, 4
- Biotin metabolism: 3, 2
- Ascorbate and aldarate metabolism: 2, 9
- Tryptophan metabolism: 2, 4
- Lysine degradation: 2, 5
- Carbon fixation in photosynthetic organisms: 2, 3
- Naphthalene degradation: 2, 4
- Styrene degradation: 2, 5
- Sphingolipid metabolism: 2, 2
- Taurine and hypotaurine metabolism: 2, 3
- Arachidonic acid metabolism: 2, 3
- Cyanoamino acid metabolism: 2, 2
- Phenylpropanoid biosynthesis: 2, 3
- Lipoic acid metabolism: 2, 3
- Aminoacyl-tRNA biosynthesis: 2, 3
- capsaicin biosynthesis: 2, 0
- pyoverdine I biosynthesis: 2, 0
- Biosynthesis of ansamycins: 1, 2
- Valine, leucine and isoleucine biosynthesis: 1, 3
- glycerol degradation V: 1, 6
- N-Glycan biosynthesis: 1, 4
- Retinol metabolism: 1, 4
- superpathway of seleno-compound metabolism: 1, 1
- lactose degradation II: 1, 1
- Biosynthesis of unsaturated fatty acids: 1, 2
- Glycosphingolipid biosynthesis - ganglio series: 1, 2
- molybdenum cofactor biosynthesis: 1, 2
- Caprolactam degradation: 1, 2
- Lipopolysaccharide biosynthesis: 1, 1
- Citrate cycle (TCA cycle): 1, 1
- beta-Alanine metabolism: 1, 1
- unsaturated, even numbered fatty acid beta-oxidation: 1, 1
- Steroid hormone biosynthesis: 1, 1
- cyanate degradation: 1, 1
- citrate lyase activation: 1, 3
- enterobacterial common antigen biosynthesis: 1, 1
- trehalose degradation I (low osmolarity): 1, 1
- pyruvate fermentation to acetate and lactate I: 1, 4
- superpathway of cytosolic glycolysis (plants), pyruvate dehydrogenase and TCA cycle: 1, 1
- Biosynthesis of vancomycin group antibiotics: 1, 1
- toluene degradation IV (aerobic) (via catechol): 1, 0
- rubber biosynthesis: 1, 0
- iron reduction and absorption: 1, 0
- L-lysine degradation XI (mammalian): 1, 0
- nitrate reduction V (assimilatory): 1, 0
- assimilatory sulfate reduction II: 1, 0
- 2-amino-3-carboxymuconate semialdehyde degradation to glutaryl-CoA: 1, 0
- poly(ribitol phosphate) wall teichoic acid biosynthesis I (B. subtilis): 1, 0
- L-methionine biosynthesis IV (archaea): 1, 0
- Tropane, piperidine and pyridine alkaloid biosynthesis: 1, 0
- L-lysine biosynthesis I: 1, 0
- Bisphenol degradation: 1, 0
- orthanilate degradation: 1, 0
- 4-aminophenol degradation: 1, 0
- superpathway of branched chain amino acid biosynthesis: 1, 0
- nitrate reduction I (denitrification): 1, 0
- suberin monomers biosynthesis: 1, 0
- hydrogen production I: 1, 0
- nitrite-dependent anaerobic methane oxidation: 1, 0
- nitrogen fixation II (flavodoxin): 1, 0

Biomass reaction Biomass Reaction: 0.4 Protein biosynthesis + 0.15 RNA transcription + 0.05 DNA replication + 0.05 Lipid + 0.2 Cell Wall polymer + 0.2 Cofactor Pool + 20 H2O + 20 ATP => Biomass + 20 ADP + 20 Phosphate